One subsystem of Gut microbiome atlas model msp_0838, a genome-scale metabolic model of Candidatus Gastranaerophilales sp2 (metagenomic species pangenome msp_0838): 6 reactions.
The model file names no subsystems; reactions are grouped by the subsystem or pathway that their identifiers have in BiGG, VMH, KEGG or MetaCyc, so a group may be only a fragment of its pathway.

reaction | equation | compartment | EC | gene rule | PMID
Propinol adenylate:CoA ligase (AMP-forming) | CoA + Propionyladenylate -> AMP + Propionyl-CoA | cytosol | 6.2.1.1, 6.2.1.17 | - | -
acetyl-CoA:phosphate acetyltransferase | Phosphate + H+ + Propionyl-CoA <-> CoA + Propionyl phosphate | cytosol | 2.3.1.8 | - | -
Propanoate:CoA ligase (AMP-forming) | PPi + Propionyladenylate -> ATP + H+ + Propionate | cytosol | 6.2.1.1, 6.2.1.17 | - | -
Acetoacetyl-CoA:acetate CoA-transferase | Acetate + Acetoacetyl-CoA <-> Acetyl-CoA + Acetoacetate | cytosol | 2.8.3.8 | - | -
Propane-1,3-diol:NAD+ 1-oxidoreductase | NADH + H+ + Propanal -> NAD + Optal | cytosol | 1.1.1.202 | - | -
Acetyl-CoA:formate C-acetyltransferase | CoA + 2-Oxobutyrate -> Formate + Propionyl-CoA | cytosol | 2.3.1.54 | - | -

Subsystem: Propanoate metabolism